KBase model GCF_000010665.1: Glycine, serine and threonine metabolism
Organism: Solidesulfovibrio magneticus RS-1
18 reactions and 20 genes.
The model file names no subsystems; reactions are grouped by the subsystem or pathway that their identifiers have in BiGG, VMH, KEGG or MetaCyc, so a group may be only a fragment of its pathway.

1. ATP:L-aspartate 4-phosphotransferase (rxn00337_c0), EC 2.7.2.4
   ATP + L-Aspartate <=> ADP + 4-Phospho-L-aspartate  (cytosol)
   Genes: DMR_RS08410
   KEGG R00480

2. L-Aspartate-4-semialdehyde:NADP+ oxidoreductase (phosphorylating) (rxn01643_c0), EC 1.2.1.11
   NADPH + H+ + 4-Phospho-L-aspartate => NADP + Phosphate + L-Aspartate4-semialdehyde  (cytosol)
   Genes: DMR_RS07450
   KEGG R02291

3. L-Homoserine:NAD+ oxidoreductase (rxn01301_c0), EC 1.1.1.3
   NAD + L-Homoserine <=> NADH + H+ + L-Aspartate4-semialdehyde  (cytosol)
   Genes: DMR_RS13945
   KEGG R01773

4. L-Homoserine:NADP+ oxidoreductase (rxn01302_c0), EC 1.1.1.3
   NADP + L-Homoserine <=> NADPH + H+ + L-Aspartate4-semialdehyde  (cytosol)
   Genes: DMR_RS13945
   KEGG R01775

5. ATP:(R)-glycerate 3-phosphotransferase (rxn01102_c0), EC 2.7.1.31
   ATP + Glycerate <=> ADP + H+ + 3-Phosphoglycerate  (cytosol)
   Genes: DMR_RS13580
   KEGG R01514

6. 3-Phospho-D-glycerate:NAD+ 2-oxidoreductase (rxn01101_c0), EC 1.1.1.95
   NAD + 3-Phosphoglycerate <=> NADH + H+ + 3-Phosphonooxypyruvate  (cytosol)
   Genes: DMR_RS03055
   KEGG R01513

7. O-phospho-L-serine phosphohydrolase (rxn00420_c0), EC 3.1.3.3
   H2O + phosphoserine => Phosphate + L-Serine  (cytosol)
   Genes: DMR_RS15550
   KEGG R00582

8. L-serine ammonia-lyase (rxn00165_c0), EC 4.2.1.13, 4.3.1.17, 4.3.1.19
   L-Serine => NH3 + Pyruvate  (cytosol)
   Genes: DMR_RS07145
   KEGG R00220

9. 5,10-Methylenetetrahydrofolate:glycine hydroxymethyltransferase (rxn00692_c0), EC 2.1.2.1
   H2O + Glycine + 5-10-Methylenetetrahydrofolate <=> L-Serine + Tetrahydrofolate  (cytosol)
   Genes: DMR_RS06905 and DMR_RS18810
   KEGG R00945

10. L-serine hydro-lyase [adding 1-C-(indol-3-yl)glycerol 3-phosphate; L-tryptophan and glyceraldehyde-3-phosphate-forming] (rxn01964_c0), EC 4.2.1.20
   L-Serine + Indoleglycerol phosphate => H2O + L-Tryptophan + Glyceraldehyde3-phosphate  (cytosol)
   Genes: DMR_RS02455 and DMR_RS02450
   KEGG R02722

11. S-aminomethyldihydrolipoylprotein:(6S)-tetrahydrofolate aminomethyltransferase (ammonia-forming) (rxn06600_c0), EC 2.1.2.10
   Tetrahydrofolate + S-Aminomethyldihydrolipoylprotein => NH3 + 5-10-Methylenetetrahydrofolate + Dihydrolipolprotein  (cytosol)
   Genes: DMR_RS15220 and DMR_RS08590
   KEGG R04125

12. dihydrolipoylprotein:NAD+ oxidoreductase (rxn06493_c0), EC 1.8.1.4
   NAD + Dihydrolipolprotein <=> NADH + H+ + Lipoylprotein  (cytosol)
   Genes: DMR_RS15235 or DMR_RS15220 or (DMR_RS15230 and DMR_RS15220 and DMR_RS15225)
   KEGG R03815

13. glycine:lipoylprotein oxidoreductase (decarboxylating and acceptor-aminomethylating) (rxn06377_c0), EC 1.4.4.2
   Glycine + H+ + Lipoylprotein => CO2 + S-Aminomethyldihydrolipoylprotein  (cytosol)
   Genes: DMR_RS15230 or DMR_RS15225
   KEGG R03425

14. O-phospho-L-homoserine phosphate-lyase (adding water;L-threonine-forming) (rxn01069_c0), EC 4.2.3.1, 4.2.99.2
   H2O + O-Phospho-L-homoserine => Phosphate + L-Threonine  (cytosol)
   Genes: DMR_RS12920
   KEGG R01466

15. L-threonine ammonia-lyase (2-oxobutanoate-forming) (rxn00737_c0), EC 4.3.1.19
   L-Threonine <=> NH3 + 2-Oxobutyrate  (cytosol)
   Genes: DMR_RS02785
   KEGG R00996

16. L-cystathionine cysteine-lyase (deaminating; 2-oxobutanoate-forming) (rxn00742_c0), EC 4.4.1.1
   H2O + Cystathionine => NH3 + L-Cysteine + 2-Oxobutyrate  (cytosol)
   Genes: DMR_RS04120
   KEGG R01001

17. D-serine ammonia-lyase (rxn00166_c0), EC 4.3.1.18
   D-Serine => NH3 + Pyruvate  (cytosol)
   Genes: DMR_RS08090
   KEGG R00221

18. L-Serine:pyruvate aminotransferase (rxn00422_c0), EC 2.6.1.51
   L-Alanine + Hydroxypyruvate => Pyruvate + L-Serine  (cytosol)
   KEGG R00585

Genes: DMR_RS07145, DMR_RS15235, DMR_RS15220, DMR_RS15230, DMR_RS15225, DMR_RS08410, DMR_RS13580, DMR_RS06905, DMR_RS18810, DMR_RS13945, DMR_RS07450, DMR_RS02785, DMR_RS15550, DMR_RS12920, DMR_RS03055, DMR_RS08590, DMR_RS04120, DMR_RS08090, DMR_RS02455, DMR_RS02450